Gut microbiome atlas model msp_0567: Aminoacyl-tRNA biosynthesis
Organism: Firmicutes bacterium CAG:475 (metagenomic species pangenome msp_0567)
18 reactions.
The model file names no subsystems; reactions are grouped by the subsystem or pathway that their identifiers have in BiGG, VMH, KEGG or MetaCyc, so a group may be only a fragment of its pathway.

1. L-Tyrosine:tRNA(Tyr) ligase (AMP-forming) (rxn06280), EC 6.1.1.1
   ATP + H+ + L-Tyrosine + tRNA(Tyr) → PPi + AMP + L-Tyrosyl-tRNA(Tyr)  (cytosol)

2. L-Alanine:tRNA(Ala) ligase (AMP-forming) (rxn06300), EC 6.1.1.7
   ATP + L-Alanine + H+ + tRNA(Ala) → PPi + AMP + L-Alanyl-tRNA  (cytosol)

3. L-Arginine:tRNA(Arg) ligase (AMP-forming) (rxn06432), EC 6.1.1.19
   ATP + L-Arginine + H+ + tRNA(Arg) → PPi + AMP + L-Arginyl-tRNA  (cytosol)

4. L-Asparagine:tRNA(Asn) ligase (AMP-forming) (rxn06434), EC 6.1.1.22
   ATP + H+ + L-Asparagine + tRNA(Asn) → PPi + AMP + Asn-tRNA(Asn)  (cytosol)

5. L-Cysteine:tRNA(Cys) ligase (AMP-forming) (rxn06435), EC 6.1.1.16
   ATP + H+ + L-Cysteine + tRNA(Cys) → PPi + AMP + L-Cysteinyl-tRNA(Cys)  (cytosol)

6. L-Glutamine:tRNA(Gln) ligase (AMP-forming) (rxn06437), EC 6.1.1.18
   ATP + L-Glutamine + H+ + tRNA(Gln) → PPi + AMP + Gln-tRNA(Gln)  (cytosol)

7. Glycine:tRNA(Gly) ligase (AMP-forming) (rxn06438), EC 6.1.1.14
   ATP + Glycine + H+ + tRNA(Gly) → PPi + AMP + Glycyl-tRNA(Gly)  (cytosol)

8. L-Histidine:tRNA(His) ligase (AMP-forming) (rxn06439), EC 6.1.1.21
   ATP + H+ + L-Histidine + tRNA(His) → PPi + AMP + L-Histidyl-tRNA(His)  (cytosol)

9. L-Isoleucine:tRNA(Ile) ligase (AMP-forming) (rxn06440), EC 6.1.1.5
   ATP + H+ + L-Isoleucine + tRNA(Ile) → PPi + AMP + L-Isoleucyl-tRNA(Ile)  (cytosol)

10. L-Leucine:tRNA(Leu) ligase (AMP-forming) (rxn06441), EC 6.1.1.4
   ATP + H+ + L-Leucine + tRNA(Leu) → PPi + AMP + L-Leucyl-tRNA  (cytosol)

11. L-Methionine:tRNAMet ligase (AMP-forming) (rxn06443), EC 6.1.1.10
   ATP + L-Methionine + H+ + tRNA(Met) → PPi + AMP + L-Methionyl-tRNA  (cytosol)

12. L-Phenylalanine:tRNA(Ala) ligase (AMP-forming) (rxn06444), EC 6.1.1.20
   ATP + L-Phenylalanine + H+ + tRNA(Phe) → PPi + AMP + L-Phenylalanyl-tRNA(Phe)  (cytosol)

13. L-Proline:tRNA(Pro) ligase (AMP-forming) (rxn06445), EC 6.1.1.15
   ATP + H+ + L-Proline + tRNA(Pro) → PPi + AMP + L-Prolyl-tRNA(Pro)  (cytosol)

14. L-Serine:tRNA(Ser) ligase (AMP-forming) (rxn06446), EC 6.1.1.11
   ATP + L-Serine + tRNA(Ser) → PPi + AMP + L-Seryl-tRNA(Ser)  (cytosol)

15. L-Threonine:tRNA(Thr) ligase (AMP-forming) (rxn06447), EC 6.1.1.3
   ATP + L-Threonine + tRNA(Thr) → PPi + AMP + L-Threonyl-tRNA(Thr)  (cytosol)

16. L-Tryptophan -tRNA(Trp) ligase (AMP-forming) (rxn06448), EC 6.1.1.2
   ATP + L-Tryptophan + H+ + tRNA(Trp) → PPi + AMP + L-Tryptophanyl-tRNA(Trp)  (cytosol)

17. L-Valine:tRNAVal ligase (AMP-forming) (rxn06449), EC 6.1.1.9
   ATP + H+ + L-Valine + tRNA(Val) → PPi + AMP + L-Valyl-tRNA(Val)  (cytosol)

18. L-Aspartate:tRNA(Asp) ligase (AMP-forming) (rxn06936), EC 6.1.1.12, 6.1.1.23
   ATP + L-Aspartate + H+ + tRNA(Asp) → PPi + AMP + L-Aspartyl-tRNA(Asp)  (cytosol)